# Valine, leucine and isoleucine degradation - Pantoea ananatis LMG 20103
KEGG pathway pam00280
Organism: Pantoea ananatis LMG 20103 (Prokaryotes > Bacteria > Enterobacteria > Pantoea)
Genes are placed on KEGG's reference pathway by orthology. The organism may not use every step.
Class: Metabolism > Amino acid metabolism

Reactions:
- L-Leucine <=> 4-Methyl-2-oxopentanoate. L-Leucine + 2-Oxoglutarate <=> 4-Methyl-2-oxopentanoate + L-Glutamate (R01090, EC 2.6.1.42). Catalysed by branched-chain amino acid aminotransferase: ilvE (PANA_3827).
- Enzyme N6-(dihydrolipoyl)lysine => Enzyme N6-(lipoyl)lysine. Enzyme N6-(dihydrolipoyl)lysine + NAD+ <=> Enzyme N6-(lipoyl)lysine + NADH + H+ (R07618, EC 1.8.1.4). Catalysed by dihydrolipoyl dehydrogenase: lpdA (PANA_0745).
- 2-Methylbut-2-enoyl-CoA => (2S,3S)-3-Hydroxy-2-methylbutanoyl-CoA. (2S,3S)-3-Hydroxy-2-methylbutanoyl-CoA <=> 2-Methylbut-2-enoyl-CoA + H2O (R04204, EC 4.2.1.17). Catalysed by 3-hydroxyacyl-CoA dehydrogenase / enoyl-CoA hydratase / 3-hydroxybutyryl-CoA epimerase: fadJ (PANA_2693); 3-hydroxyacyl-CoA dehydrogenase / enoyl-CoA hydratase / 3-hydroxybutyryl-CoA epimerase / enoyl-CoA isomerase: fadB (PANA_0201).
- (2S,3S)-3-Hydroxy-2-methylbutanoyl-CoA <=> 2-Methylacetoacetyl-CoA. (2S,3S)-3-Hydroxy-2-methylbutanoyl-CoA + NAD+ <=> 2-Methylacetoacetyl-CoA + NADH + H+ (R04203, EC 1.1.1.35). Catalysed by 3-hydroxyacyl-CoA dehydrogenase / enoyl-CoA hydratase / 3-hydroxybutyryl-CoA epimerase: fadJ; 3-hydroxyacyl-CoA dehydrogenase / enoyl-CoA hydratase / 3-hydroxybutyryl-CoA epimerase / enoyl-CoA isomerase: fadB.
- 2-Methylacetoacetyl-CoA => Propanoyl-CoA + Acetyl-CoA. Propanoyl-CoA + Acetyl-CoA <=> CoA + 2-Methylacetoacetyl-CoA (R00927, EC 2.3.1.16). Catalysed by acetyl-CoA acyltransferase: fadA (PANA_0200), fadI (PANA_2694).
- Acetyl-CoA <=> Acetoacetyl-CoA. 2 Acetyl-CoA <=> CoA + Acetoacetyl-CoA (R00238, EC 2.3.1.16). Catalysed by acetyl-CoA acyltransferase: fadA, fadI.
- 2-Methylprop-2-enoyl-CoA => (S)-3-Hydroxyisobutyryl-CoA. 2-Methylprop-2-enoyl-CoA + H2O <=> (S)-3-Hydroxyisobutyryl-CoA (R04224, EC 4.2.1.17). Catalysed by 3-hydroxyacyl-CoA dehydrogenase / enoyl-CoA hydratase / 3-hydroxybutyryl-CoA epimerase: fadJ; 3-hydroxyacyl-CoA dehydrogenase / enoyl-CoA hydratase / 3-hydroxybutyryl-CoA epimerase / enoyl-CoA isomerase: fadB.
- (S)-3-Hydroxyisobutyrate <=> (S)-Methylmalonate semialdehyde. (S)-3-Hydroxyisobutyrate + NAD+ <=> (S)-Methylmalonate semialdehyde + NADH + H+ (R05066, EC 1.1.1.31). Catalysed by 3-hydroxyisobutyrate dehydrogenase: yfjR (PANA_1850).
- (S)-Methylmalonate semialdehyde => Methylmalonate. (S)-Methylmalonate semialdehyde + NAD+ + H2O <=> Methylmalonate + NADH + H+ (R03869, EC 1.2.1.3). Catalysed by aldehyde dehydrogenase (NAD+): betB (PANA_2415), aldA (PANA_1940).
- 3-Methylcrotonyl-CoA <=> 3-Hydroxyisovaleryl-CoA. 3-Hydroxyisovaleryl-CoA <=> 3-Methylcrotonyl-CoA + H2O (R04137, EC 4.2.1.17). Catalysed by 3-hydroxyacyl-CoA dehydrogenase / enoyl-CoA hydratase / 3-hydroxybutyryl-CoA epimerase: fadJ; 3-hydroxyacyl-CoA dehydrogenase / enoyl-CoA hydratase / 3-hydroxybutyryl-CoA epimerase / enoyl-CoA isomerase: fadB.
- L-Valine <=> 3-Methyl-2-oxobutanoic acid. L-Valine + 2-Oxoglutarate <=> 3-Methyl-2-oxobutanoic acid + L-Glutamate (R01214, EC 2.6.1.42). Catalysed by branched-chain amino acid aminotransferase: ilvE.
- 2-Methyl-3-oxopropanoate => Propanoyl-CoA. 2-Methyl-3-oxopropanoate + CoA + NAD+ <=> Propanoyl-CoA + CO2 + NADH + H+ (R00922, EC 1.2.1.27). Catalysed by malonate-semialdehyde dehydrogenase (acetylating) / methylmalonate-semialdehyde dehydrogenase: mmsA (PANA_3741).
- L-Isoleucine <=> (S)-3-Methyl-2-oxopentanoic acid. L-Isoleucine + 2-Oxoglutarate <=> (S)-3-Methyl-2-oxopentanoic acid + L-Glutamate (R02199, EC 2.6.1.42). Catalysed by branched-chain amino acid aminotransferase: ilvE.
- L-3-Aminoisobutanoate <=> (S)-Methylmalonate semialdehyde. L-3-Aminoisobutanoate + 2-Oxoglutarate <=> (S)-Methylmalonate semialdehyde + L-Glutamate (R04188, EC 2.6.1.22). Catalysed by 4-aminobutyrate aminotransferase / (S)-3-amino-2-methylpropionate transaminase / 5-aminovalerate transaminase: gabT (PANA_2404).
